Biosynthesis of various nucleotide sugars in an organism or community that the file does not name
Subsystem of Model Exported from COBRA Toolbox (emilpaulitz/PCM), a genome-scale metabolic model of an organism or community that the file does not name. It holds 7 reactions and 1 gene.

reaction | equation | compartment | EC | gene rule | PMID
R00293: UDP-glucose 4,6-hydro-lyase (UDP-4-dehydro-6-deoxy-D-glucose-forming) | UDP-Glucose + 2 H+, proton → H2O, water + UDP-4-dehydro-6-deoxy-D-glucose | chloroplast | - | - | -
R00286: UDP-glucose:NAD+ 6-oxidoreductase | H2O, water + UDP-Glucose + 2 Nicotinamide adenine dinucleotide → 2 Nicotinamide adenine dinucleotide - reduced + UDP-glucuronate | chloroplast | - | - | -
R00416: UTP:N-acetyl-alpha-D-glucosamine-1-phosphate uridylyltransferase | Uridine triphosphate + H+, proton + N-Acetyl-alpha-D-glucosamine 1-phosphate → Diphosphate, Pyrophosphate + UDP-N-acetyl-alpha-D-glucosamine | chloroplast | - | - | -
R00888: GDP-alpha-D-mannose 4,6-hydro-lyase (GDP-4-dehydro-alpha-D-rhamnose-forming); | GDP-mannose → H2O, water + GDP-4-dehydro-6-deoxy-D-mannose | chloroplast | - | - | -
R05692: GDP-L-fucose:NADP+ 4-oxidoreductase (3,5-epimerizing) | Nicotinamide adenine dinucleotide phosphate - reduced + H+, proton + GDP-4-dehydro-6-deoxy-D-mannose → Nicotinamide adenine dinucleotide phosphate + GDP-L-fucose | chloroplast | - | ATBay_0_1G26770 | -
R06514: dTDP-4-dehydro-6-deoxy-alpha-D-glucose 3,5-epimerase; | dTDP-4-oxo-6-deoxy-D-glucose → dTDP-4-dehydro-beta-L-rhamnose | chloroplast | - | - | -
R02777: dTDP-beta-L-rhamnose:NADP+ 4-oxidoreductase; | Nicotinamide adenine dinucleotide phosphate - reduced + H+, proton + dTDP-4-dehydro-beta-L-rhamnose → Nicotinamide adenine dinucleotide phosphate + dTDP-L-rhamnose | chloroplast | - | - | -